A KEGG organism pathway
Organism: Moraxella sp. K23 (Prokaryotes > Bacteria > other Gammaproteobacteria > Moraxella)
Projected from a reference pathway through KEGG orthologs, so not all of it need apply to this organism.
Only part of this genome's gene assignments is listed here.

Genes
- secA (MOXK23_04030): preprotein translocase subunit SecA [K03070; EC 7.4.2.8]
- secB (MOXK23_06740): preprotein translocase subunit SecB [K03071]
- secD (MOXK23_10030): protein translocase subunit SecD [K03072]
- secE (MOXK23_14680): preprotein translocase subunit SecE [K03073]
- secG (MOXK23_18450): preprotein translocase subunit SecG [K03075]
- secY (MOXK23_03720): preprotein translocase subunit SecY [K03076]
- lepB (MOXK23_18800): signal peptidase I [K03100; EC 3.4.21.89]
- lspA_1 (MOXK23_04490): signal peptidase II [K03101; EC 3.4.23.36]
- lspA_2 (MOXK23_22710): signal peptidase II [K03101; EC 3.4.23.36]
- ffh (MOXK23_01830): signal recognition particle subunit SRP54 [K03106; EC 3.6.5.4]
- ftsY (MOXK23_11960): fused signal recognition particle receptor [K03110]
- tatA (MOXK23_17310): Sec-independent protein translocase subunit TatA [K03116]
- tatC_1 (MOXK23_17330): sec-independent protein translocase protein TatC [K03118]
- tatC_2 (MOXK23_21480): sec-independent protein translocase protein TatC [K03118]
- yajC (MOXK23_10020): preprotein translocase subunit YajC [K03210]
- yidC (MOXK23_21170): YidC/Oxa1 family membrane protein insertase [K03217]

This pathway is Protein export - Moraxella sp. K23.
KEGG pathway morx03060
Class: Genetic Information Processing > Folding, sorting and degradation

The protein export is the active transport of proteins from the cytoplasm to the exterior of the cell, or to the periplasmic compartment in Gram-negative bacteria. The sec dependent pathway is the general protein export system that transports newly synthesized proteins into or across the cell membrane. The translocation channel is formed from a conserved trimeric membrane protein complex, called the Sec61/SecY complex. The twin-arginine translocation (Tat) pathway is another protein transport system that transports folded proteins in bacteria, archaea, and chloroplasts. Many Tat systems comprise three functionally different membrane proteins, TatA, TatB, and TatC, but TatA and TatE seem to have overlapping functions, with TatA having by far the more important role.
